Cardiolipin Biosynthesis CL(18:2(9Z,12Z)/20:4(5Z,8Z,11Z,14Z)/18:4(6Z,9Z,12Z,15Z)/22:6(4Z,7Z,10Z,13Z,16Z,19Z)) (SMP0218217)

Organism: Homo sapiens
Category: Metabolite Pathway / Metabolic

Description
Cardiolipin (CL) is an important component of the inner mitochondrial membrane where it constitutes about 20% of the total lipid composition. It is essential for the optimal function of numerous enzymes that are involved in mitochondrial energy metabolism (Wikipedia). Cardiolipin biosynthesis occurs mainly in the mitochondria, but there also exists an alternative synthesis route for CDP-diacylglycerol that takes place in the endoplasmic reticulum. This second route may supplement this pathway. All membrane-localized enzymes are coloured dark green in the image. First, dihydroxyacetone phosphate (or glycerone phosphate) from glycolysis is used by the cytosolic enzyme glycerol-3-phosphate dehydrogenase [NAD(+)] to synthesize sn-glycerol 3-phosphate. Second, the mitochondrial outer membrane enzyme glycerol-3-phosphate acyltransferase esterifies an acyl-group to the sn-1 position of sn-glycerol 3-phosphate to form 1-acyl-sn-glycerol 3-phosphate (lysophosphatidic acid or LPA). Third, the enzyme 1-acyl-sn-glycerol-3-phosphate acyltransferase converts LPA into phosphatidic acid (PA or 1,2-diacyl-sn-glycerol 3-phosphate) by esterifying an acyl-group to the sn-2 position of the glycerol backbone. PA is then transferred to the inner mitochondrial membrane to continue cardiolipin synthesis. Fourth, magnesium-dependent phosphatidate cytidylyltransferase catalyzes the conversion of PA into CDP-diacylglycerol. Fifth, CDP-diacylglycerol--glycerol-3-phosphate 3-phosphatidyltransferase synthesizes phosphatidylglycerophosphate (PGP). Sixth, phosphatidylglycerophosphatase and protein-tyrosine phosphatase dephosphorylates PGP to form phosphatidylglycerol (PG). Last, cardiolipin synthase catalyzes the synthesis of cardiolipin by transferring a phosphatidyl group from a second CDP-diacylglycerol to PG. It requires a divalent metal cation cofactor.

References
PMID 16678169, PMID 21173190, PMID 22409430, PMID 18238778, PMID 24549054, PMID 7772607, PMID 14702039, PMID 17974005